Cysteine and methionine metabolism in Brucella melitensis
Subsystem of Brucella melitensis 16M (ModelSEED/ProjectNotebooks), a genome-scale metabolic model of Brucella melitensis. It holds 15 reactions and 12 genes.
The model file names no subsystems; reactions are grouped by the subsystem or pathway that their identifiers have in BiGG, VMH, KEGG or MetaCyc, so a group may be only a fragment of its pathway.

- S-Adenosyl-homocysteine + H2O <-> Adenosine + Homocysteine in the cytosol. S-Adenosyl-L-homocysteine hydrolase (EC 3.3.1.1), encoded by peg_2028.
- trdrd + O-Acetyl-L-homoserine + H2S2O3 <-> Sulfite + Acetate + trdox + Homocysteine in the cytosol. O-Acetyl-L-homoserine acetate-lyase (adding methanethiol), encoded by peg_1165 or peg_1616.
- L-Cysteine + O-Acetyl-L-homoserine <-> Acetate + Cystathionine + H+ in the cytosol. O-Acetyl-L-homoserine succinate-lyase (adding cysteine) (EC 2.5.1.48), encoded by peg_103.
- Homocysteine + 5-Methyltetrahydrofolate <-> Tetrahydrofolate + L-Methionine in the cytosol. 5-Methyltetrahydrofolate:L-homocysteine S-methyltransferase (EC 2.1.1.13), encoded by peg_1758.
- trdox + L-Methionine + H2O <-> trdrd + L-Methionine S-oxide in the cytosol. L-methionine:oxidized-thioredoxin S-oxidoreductase (EC 1.8.4.13, 1.8.4.14), encoded by peg_2289.
- ATP + L-Methionine + H2O -> S-Adenosyl-L-methionine + Phosphate + PPi in the cytosol. ATP:L-methione S-adenosyltransferase (EC 2.5.1.6), encoded by peg_1969.
- H2S + O-Succinyl-L-homoserine <-> Succinate + Homocysteine + H+ in the cytosol. O-Succinyl-L-homoserine succinate-lyase (adding cysteine) (EC 2.5.1.-, 2.5.1.48), encoded by peg_1165 or peg_1616.
- S-Adenosyl-homocysteine + H2O <-> Adenine + S-Ribosylhomocysteine in the cytosol. S-Adenosyl-L-homocysteine homocysteinylribohydrolase (EC 3.2.2.9), encoded by peg_2948.
- 5-Methylthioadenosine + H2O <-> 5-Methylthio-D-ribose + Adenine in the cytosol. Methylthioadenosine methylthioribohydrolase (EC 3.2.2.16, 3.2.2.9), encoded by peg_2948.
- Acetyl-CoA + L-Serine -> CoA + O-Acetyl-L-serine in the cytosol. serine O-acetyltransferase (EC 2.3.1.30), encoded by peg_733.
- H2S + O-Acetyl-L-serine -> Acetate + L-Cysteine + H+ in the cytosol. O3-Acetyl-L-serine acetate-lyase (adding hydrogen sulfide) (EC 2.5.1.47, 2.5.1.65), encoded by peg_101.
- L-Cysteine + H2O -> H2S + Pyruvate + NH3 in the cytosol. L-Cysteine L-homocysteine-lyase (deaminating) (EC 4.1.99.1, 4.4.1.1, 4.4.1.28), encoded by peg_1212.
- H2S + O-Acetyl-L-homoserine -> Acetate + Homocysteine + H+ in the cytosol. O-Acetyl-L-homoserine acetate-lyase (adding methanethiol) (EC 2.5.1.49, 4.2.99.10), encoded by peg_1165 or peg_1616.
- Succinyl-CoA + L-Homoserine -> CoA + O-Succinyl-L-homoserine in the cytosol. Succinyl-CoA:L-homoserine O-succinyltransferase (EC 2.3.1.46), encoded by peg_2841.
- O-Succinyl-L-homoserine + H2O -> Succinate + NH3 + 2-Oxobutyrate + H+ in the cytosol. O-Succinyl-L-homoserine succinate-lyase (adding cysteine) (EC 2.5.1.48, 4.3.1.-), encoded by peg_103.

Genes: peg_1165, peg_1616, peg_1212, peg_103, peg_2289, peg_2028, peg_2948, peg_1969, peg_733, peg_1758, peg_2841, peg_101